Folate biosynthesis in Coprococcus eutactus 1 (metagenomic species pangenome msp_0179)
Subsystem of Gut microbiome atlas model msp_0179, a genome-scale metabolic model of Coprococcus eutactus 1 (metagenomic species pangenome msp_0179). It holds 14 reactions.
The model file names no subsystems; reactions are grouped by the subsystem or pathway that their identifiers have in BiGG, VMH, KEGG or MetaCyc, so a group may be only a fragment of its pathway.

1. GTP 7,8-8,9-dihydrolase (rxn00302), EC 3.5.4.16
   H2O + GTP => Formamidopyrimidine nucleoside triphosphate  (cytosol)

2. Formamidopyrimidine nucleoside triphosphate 7,8-8,9-dihydrolase (rxn03419), EC 3.5.4.16
   H2O + Formamidopyrimidine nucleoside triphosphate <=> Formate + H+ + 2,5-Diaminopyrimidine nucleoside triphosphate  (cytosol)

3. GTP 7,8-8,9-dihydrolase (rxn03421), EC 3.5.4.16, 6.-.-.-
   2,5-Diaminopyrimidine nucleoside triphosphate <=> 2,5-Diamino-6-(5'-triphosphoryl-3',4'-trihydroxy-2'-oxopentyl)- amino-4-oxopyrimidine  (cytosol)

4. 2-Amino-4-hydroxy-6-(erythro-1,2,3-trihydroxypropyl) (rxn03174), EC 3.5.4.16
   2,5-Diamino-6-(5'-triphosphoryl-3',4'-trihydroxy-2'-oxopentyl)- amino-4-oxopyrimidine => H2O + 7,8-Dihydroneopterin 3'-triphosphate  (cytosol)

5. 2-Amino-4-hydroxy-6-(erythro-1,2,3-trihydroxypropyl) (rxn02986), EC 4.2.3.12
   7,8-Dihydroneopterin 3'-triphosphate <=> H+ + Triphosphate + 6-Pyruvoyltetrahydropterin  (cytosol)

6. 2-Amino-4-hydroxy-6-(erythro-1,2,3-trihydroxypropyl) (rxn03167), EC 3.1.3.1
   3 H2O + 7,8-Dihydroneopterin 3'-triphosphate => 3 Phosphate + 3 H+ + Dihydroneopterin  (cytosol)

7. 2-Amino-4-hydroxy-6-(D-erythro-1,2,3-trihydroxypropyl)-7,8- (rxn02504), EC 4.1.2.25
   Dihydroneopterin <=> Glycolaldehyde + 6-hydroxymethyl dihydropterin  (cytosol)

8. 2-Amino-4-hydroxy-6-hydroxymethyl-7,8-dihydropteridine:4- (rxn02200), EC 2.5.1.15
   ABEE + 6-hydroxymethyl dihydropterin => H2O + Dihydropteroate  (cytosol)

9. 7,8-dihydropteroate:L-glutamate ligase (ADP-forming) (rxn01603), EC 6.3.2.12, 6.3.2.17
   ATP + L-Glutamate + Dihydropteroate => ADP + Phosphate + H+ + Dihydrofolate  (cytosol)

10. ATP:2-amino-4-hydroxy-6-hydroxymethyl-7,8-dihydropteridine (rxn02503), EC 2.7.6.3
   ATP + 6-hydroxymethyl dihydropterin => AMP + 2-Amino-4-hydroxy-6-hydroxymethyl-7-8-dihydropteridinediphosphate  (cytosol)

11. 2-Amino-4-hydroxy-6-hydroxymethyl-7,8-dihydropteridine- (rxn02201), EC 2.5.1.15
   ABEE + 2-Amino-4-hydroxy-6-hydroxymethyl-7-8-dihydropteridinediphosphate => PPi + Dihydropteroate  (cytosol)

12. chorismate:L-glutamine aminotransferase (rxn01257), EC 2.6.1.85
   L-Glutamine + Chorismate => L-Glutamate + ADC  (cytosol)

13. Tetrahydrofolate:L-glutamate gamma-ligase (ADP-forming) (rxn00689), EC 6.3.2.17
   ATP + L-Glutamate + Tetrahydrofolate => ADP + Phosphate + H+ + THF-L-glutamate  (cytosol)

14. 4-amino-4-deoxychorismate pyruvate-lyase (rxn03841), EC 4.1.3.38
   ADC => Pyruvate + H+ + ABEE  (cytosol)